Starch and sucrose metabolism in Blautia pseudococcoides
Subsystem of 1796616.0 (lanl/friendlyNets), a genome-scale metabolic model of Blautia pseudococcoides. It holds 11 reactions and 18 genes.
The model file names no subsystems; reactions are grouped by the subsystem or pathway that their identifiers have in BiGG, VMH, KEGG or MetaCyc, so a group may be only a fragment of its pathway.

1. ATP:alpha-D-glucose-1-phosphate adenylyltransferase (rxn00695_c0), EC 2.7.7.27
   ATP + Glucose-1-phosphate → ADPglucose + PPi  (cytosol)
   Genes: QQQ94872.1 or QQQ94873.1

2. alpha,alpha-Trehalose:orthophosphate beta-D-glucosyltransferase (rxn01966_c0), EC 2.4.1.64
   TRHL + Phosphate ⇌ beta-D-Glucose 1-phosphate + D-Glucose  (cytosol)
   Genes: QQQ95359.1 and QQQ95359.1

3. Amylomaltase (maltotetraose) (rxn08127_c0), EC 2.4.1.25, 2.4.1.8, 3.2.1.20
   Maltose + Maltotetraose ⇌ D-Glucose + Maltopentaose  (cytosol)
   Genes: QQQ93827.1 or QQQ92200.1

4. Maltose:phosphate 1-beta-D-glucosyltransferase (rxn01132_c0), EC 2.4.1.8
   Phosphate + Maltose ⇌ D-Glucose + beta-D-Glucose 1-phosphate  (cytosol)
   Genes: QQQ91188.1 or QQQ95359.1

5. Amylomaltase (maltopentaose) (rxn08128_c0), EC 2.4.1.25, 2.4.1.8, 3.2.1.20
   Maltose + Maltopentaose ⇌ Maltohexaose + D-Glucose  (cytosol)
   Genes: QQQ93827.1 or QQQ92200.1

6. Amylomaltase (maltotriose) (rxn08126_c0), EC 2.4.1.25, 2.4.1.8, 3.2.1.20
   Maltose + Amylotriose ⇌ D-Glucose + Maltotetraose  (cytosol)
   Genes: QQQ93827.1 or QQQ92200.1

7. Maltodextrin glucosidase (maltotriose) (rxn05746_c0), EC 2.4.1.8, 3.2.1.20
   H2O + Amylotriose ⇌ D-Glucose + Maltose  (cytosol)
   Genes: QQQ91205.1 or QQQ92430.1

8. maltose glucohydrolase (rxn00022_c0), EC 3.2.1.20
   H2O + Maltose → 2 D-Glucose  (cytosol)
   Genes: QQQ94710.1 or QQQ91205.1 or QQQ92430.1

9. beta-D-Glucose 1-phosphate 1,6-phosphomutase (rxn01967_c0), EC 5.4.2.6
   beta-D-Glucose 1-phosphate ⇌ beta-D-Glucose 6-phosphate  (cytosol)
   Genes: QQQ95358.1

10. Maltose-6'-phosphate 6-phosphoglucohydrolase (rxn00607_c0), EC 3.2.1.122
   H2O + maltose-6-phosphate → D-Glucose + D-glucose-6-phosphate  (cytosol)
   Genes: QQQ94662.1

11. cellobiose glucohydrolase (rxn00222_c0), EC 3.2.1.21, 3.2.1.74
   CELB + H2O → 2 D-Glucose  (cytosol)
   Genes: QQQ94729.1 or QQQ95052.1 or QQQ94715.1 or QQQ91644.1 or QQQ93533.1 or QQQ91519.1 or QQQ92203.1